L_lactis_NZ9000 (DriesClose/Validation-PaRMMoSaHN): NAD salvage pathway III (to nicotinamide riboside)
Organism: an organism or community that the file does not name
17 reactions and 3 genes.

1. NAD+ phosphohydrolase, EC 3.6.1.23, 3.6.1.9, 3.6.1.19
   H2O + NAD => 2 H+ + AMP + Nicotinamide ribonucleotide  (cytosol)
   Genes: KDHFCO_01010

2. Nicotinamide ribonucleotide phosphohydrolase, EC 3.1.3.5
   H2O + Nicotinamide ribonucleotide => Phosphate + N-Ribosylnicotinamide  (cytosol)
   Genes: KDHFCO_05215 or KDHFCO_07385

3. Adenosine 5'-monophosphate phosphohydrolase, EC 3.1.3.5
   H2O + AMP => Phosphate + Adenosine  (cytosol)
   Genes: KDHFCO_05215 or KDHFCO_07385

4. Cytidine-5'-monophosphate phosphohydrolase, EC 3.1.3.5
   H2O + CMP => Phosphate + Cytidine  (cytosol)
   Genes: KDHFCO_05215 or KDHFCO_07385

5. Uridine 5'-monophosphate phosphohydrolase, EC 3.1.3.5
   H2O + UMP => Phosphate + Uridine  (cytosol)
   Genes: KDHFCO_05215 or KDHFCO_07385

6. Inosine 5'-monophosphate phosphohydrolase, EC 3.1.3.5
   H2O + IMP => Phosphate + Inosine  (cytosol)
   Genes: KDHFCO_05215 or KDHFCO_07385

7. Guanosine 5'-monophosphate phosphohydrolase, EC 3.1.3.5
   H2O + GMP => Phosphate + Guanosine  (cytosol)
   Genes: KDHFCO_05215 or KDHFCO_07385

8. Thymidylate 5'-phosphohydrolase, EC 3.1.3.5
   H2O + dTMP => Phosphate + Thymidine  (cytosol)
   Genes: KDHFCO_05215 or KDHFCO_07385

9. 2'-Deoxycytidine 5'-monophosphate phosphohydrolase, EC 3.1.3.5
   H2O + dCMP => Phosphate + Deoxycytidine  (cytosol)
   Genes: KDHFCO_05215 or KDHFCO_07385

10. 2'-Deoxyguanosine 5'-monophosphate phosphohydrolase, EC 3.1.3.5
   H2O + dGMP => Phosphate + Deoxyguanosine  (cytosol)
   Genes: KDHFCO_05215 or KDHFCO_07385

11. 2'-Deoxyadenosine 5'-monophosphate phosphohydrolase, EC 3.1.3.5
   H2O + dAMP => Phosphate + Deoxyadenosine  (cytosol)
   Genes: KDHFCO_05215 or KDHFCO_07385

12. 2'-Deoxyuridine 5'-monophosphate phosphohydrolase, EC 3.1.3.5
   H2O + dUMP => Phosphate + Deoxyuridine  (cytosol)
   Genes: KDHFCO_05215 or KDHFCO_07385

13. Xanthosine 5'-phosphate phosphohydrolase, EC 3.1.3.5
   H2O + XMP => Phosphate + Xanthosine  (cytosol)
   Genes: KDHFCO_05215 or KDHFCO_07385

14. Deamino-NAD+ nucleotidohydrolase, EC 3.6.1.23, 3.6.1.9, 3.6.1.19
   H2O + Deamido-NAD => 2 H+ + AMP + Nicotinate ribonucleotide  (cytosol)
   Genes: KDHFCO_01010

15. Nicotinate D-ribonucleotide phosphohydrolase, EC 3.1.3.5
   H2O + Nicotinate ribonucleotide => Phosphate + Nicotinate D-ribonucleoside  (cytosol)
   Genes: KDHFCO_05215 or KDHFCO_07385

16. 5'-ribonucleotide phosphohydrolase, EC 3.1.3.5
   H2O + 5'-Ribonucleotide => Phosphate + H+ + Ribonucleoside  (cytosol)
   Genes: KDHFCO_05215 or KDHFCO_07385

17. 5'-nucleotidase (dIMP), EC 3.1.3.5
   H2O + dIMP => Phosphate + Deoxyinosine  (cytosol)
   Genes: KDHFCO_05215 or KDHFCO_07385

Genes: KDHFCO_01010, KDHFCO_05215, KDHFCO_07385